One subsystem of AGORA2 Escherichia coli P0299917 2, a genome-scale metabolic model of Escherichia coli P0299917 2, version 2.01: 15 reactions and 13 genes.

- L-Aspartate 4-semialdehyde + Pyruvate ⇌ 4-hydroxy-tetrahydrodipicolinate + H2O + H+ in the cytosol. 4-hydroxy-tetrahydrodipicolinate synthase, encoded by 1116048.3.2803.peg.
- 4-hydroxy-tetrahydrodipicolinate + H+ + NADH ⇌ H2O + NAD+ + 2,3,4,5-Tetrahydrodipicolinate in the cytosol. 4-hydroxy-tetrahydrodipicolinate reductase, encoded by 1116048.3.24.peg.
- H2O + Succinyl-CoA + 2,3,4,5-Tetrahydrodipicolinate → CoA + N-Succinyl-2-L-amino-6-oxoheptanedioate in the cytosol. tetrahydrodipicolinate succinylase (EC 2.3.1.117), encoded by 1116048.3.168.peg.
- 2-Oxoglutarate + N-Succinyl-LL-2,6-diaminoheptanedioate ⇌ L-glutamate + N-Succinyl-2-L-amino-6-oxoheptanedioate in the cytosol. succinyldiaminopimelate transaminase (EC 2.6.1.17), encoded by 1116048.3.3705_8.peg.
- 5-Aminopentanoate + 2-Oxoglutarate ⇌ L-glutamate + 5-Oxopentanoate in the cytosol. 5-aminopentanoate:2-oxoglutarate aminotransferase (EC 2.6.1.48), no gene assigned.
- H2O + NAD+ + 5-Oxopentanoate ⇌ Glutarate + 2 H+ + NADH in the cytosol. glutarate-semialdehyde:NAD+ oxidoreductase (EC 1.2.1.20), no gene assigned.
- ATP + CoA + Glutarate → ADP + glutaryl-CoA(5-) + phosphate in the cytosol. glutaryl-CoA synthetase (EC 6.2.1.6), no gene assigned.
- H2O + N6-Acetyl-LL-2,6-diaminoheptanedioate ⇌ LL-2,6-Diaminoheptanedioate + Acetate in the cytosol. N-acetyl-L,L-diaminopimelate deacetylase (EC 3.5.1.47), encoded by 1116048.3.4245_17.peg.
- LL-2,6-Diaminoheptanedioate ⇌ meso-2,6-Diaminoheptanedioate in the cytosol. diaminopimelate epimerase (EC 5.1.1.7), encoded by ECP02999172_RS21580.
- meso-2,6-Diaminoheptanedioate + H+ → CO2 + L-lysine in the cytosol. diaminopimelate decarboxylase (EC 4.1.1.20), encoded by 1116048.3.2506_21.peg or 1116048.3.4260_22.peg.
- L-lysine ⇌ (3S)-3,6-Diaminohexanoate in the cytosol. Lysine 2,3-aminomutase (EC 5.4.3.2), encoded by ECP02999172_RS26245 or ECP02999172_RS23570.
- H+ + L-lysine → 1,5-Diaminopentane + CO2 in the cytosol. lysine decarboxylase (EC 4.1.1.18), encoded by ECP02999172_RS23490 or ECP02999172_RS00920.
- 1,5-Diaminopentane + 2-Oxoglutarate → L-glutamate + H2O + H+ + Piperideine in the cytosol. Cadaverine aminotranferase, no gene assigned.
- 2 H2O + NAD+ + Piperideine → 5-Aminopentanoate + H+ + NADH in the cytosol. Piperideine dehydrogenase (EC 1.5.1), no gene assigned.
- H2O + N-Succinyl-LL-2,6-diaminoheptanedioate → LL-2,6-Diaminoheptanedioate + Succinate in the cytosol. succinyl-diaminopimelate desuccinylase (EC 3.5.1.18), encoded by 1116048.3.2794.peg.

Genes: 1116048.3.24.peg, 1116048.3.2803.peg, 1116048.3.4245_17.peg, 1116048.3.2506_21.peg, 1116048.3.4260_22.peg, ECP02999172_RS21580, ECP02999172_RS26245, ECP02999172_RS23570, ECP02999172_RS23490, ECP02999172_RS00920, 1116048.3.2794.peg, 1116048.3.3705_8.peg, 1116048.3.168.peg

Subsystem: Lysine metabolism